Thiamine metabolism in Pan paniscus
Subsystem of Path2Models BMID000000142379, a genome-scale metabolic model of Pan paniscus. It holds 6 reactions and 4 genes.
The model assigns no subsystems; reactions are grouped by the KEGG pathway of their KEGG reaction, so a group may be only a fragment of its pathway. Arrows are two-way because the pipeline did not curate directions.

1. Thiamin-triphosphate phosphohydrolase (MNXR55944_i), EC 3.6.1.28
   Thiamin triphosphate + H2O <=> H(+) + Thiamine diphosphate + phosphate  (intracellular)
   Genes: THTPA or TPK1
   KEGG R00618

2. ATP:thiamine-diphosphate phosphotransferase (MNXR55955_i), EC 2.7.4.15, 2.7.6.2
   Thiamin triphosphate + ADP <=> ATP + Thiamine diphosphate  (intracellular)
   Genes: TPK1 or THTPA
   KEGG R00616

3. Thiamin diphosphate phosphohydrolase (MNXR55934_i), EC 3.6.1.15
   H2O + Thiamine diphosphate <=> H(+) + thiamine(1+) monophosphate(2-) + phosphate  (intracellular)
   Genes: NTPCR
   KEGG R00615

4. ATP:thiamin-phosphate phosphotransferase (MNXR55959_i), EC 2.7.4.16
   ATP + thiamine(1+) monophosphate(2-) <=> ADP + Thiamine diphosphate  (intracellular)
   Genes: NTPCR
   KEGG R00617

5. ATP:thiamine diphosphotransferase (MNXR59170_i), EC 2.7.6.2
   H(+) + AMP + Thiamine diphosphate <=> ATP + Thiamine  (intracellular)
   Genes: TPK1
   KEGG R00619

6. L-cysteine:[ThiI] sulfurtransferase (MNXR48815_i), EC 2.8.1.7
   L-cysteine zwitterion + [Enzyme]-cysteine <=> L-alanine zwitterion + [Enzyme]-S-sulfanylcysteine  (intracellular)
   Genes: NFS1
   KEGG R07460

Genes: THTPA, TPK1, NTPCR, NFS1